Pathway: Microbial metabolism in diverse environments - Sulfurimonas xiamenensis
KEGG pathway suln01120
Organism: Sulfurimonas xiamenensis (Prokaryotes > Bacteria > Campylobacterota > Sulfurimonas)
Genes are placed on KEGG's reference pathway by orthology. The organism may not use every step.
Only part of this genome's gene assignments is listed here.
Class: Pathway map

Pentose phosphate pathway, non-oxidative phase, fructose-6P => ribose-5P (module M00007, complete in this genome)
(1) D-Fructose 6-phosphate + D-Glyceraldehyde 3-phosphate <=> D-Erythrose 4-phosphate + D-Xylulose 5-phosphate (R01067, EC 2.2.1.1). Catalysed by transketolase: tkt (FJR47_01310).
(2) D-Erythrose 4-phosphate + D-Fructose 6-phosphate <=> Sedoheptulose 7-phosphate + D-Glyceraldehyde 3-phosphate. Sedoheptulose 7-phosphate + D-Glyceraldehyde 3-phosphate <=> D-Erythrose 4-phosphate + D-Fructose 6-phosphate (R08575, EC 2.2.1.2). Catalysed by transaldolase: FJR47_01965.
(3) Sedoheptulose 7-phosphate + D-Glyceraldehyde 3-phosphate <=> D-Ribose 5-phosphate + D-Xylulose 5-phosphate (R01641, EC 2.2.1.1). Catalysed by transketolase: tkt.
(4) D-Xylulose 5-phosphate <=> D-Ribulose 5-phosphate. D-Ribulose 5-phosphate <=> D-Xylulose 5-phosphate (R01529, EC 5.1.3.1). Catalysed by ribulose-phosphate 3-epimerase: rpe (FJR47_07315).
(5) D-Ribulose 5-phosphate <=> D-Ribose 5-phosphate. D-Ribose 5-phosphate <=> D-Ribulose 5-phosphate (R01056, EC 5.3.1.6). Catalysed by ribose 5-phosphate isomerase B: rpiB (FJR47_05230).

Denitrification, nitrate => nitrogen (module M00529, complete in this genome)
(1) Nitrate <=> Nitrite. Nitrite + Acceptor + H2O <=> Nitrate + Reduced acceptor (R00798, EC 1.7.99.-). Catalysed by nitrate reductase (cytochrome): napA (FJR47_07035).
  Alternative to step 1: Nitrate => Nitrite. 2 Ferrocytochrome + Nitrate <=> 2 Ferricytochrome + Nitrite + H2O (R03071, EC 1.9.6.1). Catalysed by nitrate reductase (cytochrome): napA.
(2) Nitrite <=> Nitric oxide. Nitric oxide + H2O + Ferricytochrome c <=> Nitrite + Ferrocytochrome c + H+ (R00783, EC 1.7.2.1). Catalysed by nitrite reductase (NO-forming) / hydroxylamine reductase: FJR47_09145. Alternatively: Nitric oxide + H2O + Oxidized azurin <=> Nitrite + Reduced azurin + H+ (R00785, EC 1.7.2.1). Catalysed by nitrite reductase (NO-forming) / hydroxylamine reductase: FJR47_09145.
(3) Nitric oxide <=> Nitrous oxide. 2 Nitric oxide + 2 Ferrocytochrome c + 2 H+ <=> Nitrous oxide + 2 Ferricytochrome c + H2O (R00294, EC 1.7.2.5). Catalysed by nitric oxide reductase subunit C: FJR47_05915; nitric oxide reductase subunit B: FJR47_05910.
(4) Nitrous oxide <=> Nitrogen. Nitrogen + 2 Ferricytochrome c + H2O <=> Nitrous oxide + 2 Ferrocytochrome c + 2 H+ (R02804, EC 1.7.2.4). Catalysed by nitrous-oxide reductase: nosZ (FJR47_05935), nosZ (FJR47_06045).

Phosphate acetyltransferase-acetate kinase pathway, acetyl-CoA => acetate (module M00579, complete in this genome)
(1) Acetyl-CoA <=> Acetyl phosphate. Acetyl-CoA + Orthophosphate <=> CoA + Acetyl phosphate (R00230, EC 2.3.1.8). Catalysed by phosphate acetyltransferase: FJR47_00310.
(2) Acetyl phosphate <=> Acetate. ATP + Acetate <=> ADP + Acetyl phosphate (R00315, EC 2.7.2.1). Catalysed by acetate kinase: FJR47_00305.

Reductive citrate cycle (Arnon-Buchanan cycle) (module M00173, partly present)
(1) Acetyl-CoA <=> Pyruvate. 2 Reduced ferredoxin + Acetyl-CoA + CO2 + 2 H+ <=> 2 Oxidized ferredoxin + Pyruvate + CoA (R01196, EC 1.2.7.1, 1.2.7.11). Catalysed by pyruvate ferredoxin oxidoreductase alpha subunit: FJR47_08895; pyruvate ferredoxin oxidoreductase beta subunit: FJR47_08890; pyruvate ferredoxin oxidoreductase delta subunit: FJR47_08900; 2-oxoglutarate/2-oxoacid ferredoxin oxidoreductase subunit alpha: FJR47_04920; 2-oxoglutarate/2-oxoacid ferredoxin oxidoreductase subunit beta: FJR47_04925.
(2) Pyruvate <=> Phosphoenolpyruvate. ATP + Pyruvate + H2O <=> AMP + Phosphoenolpyruvate + Orthophosphate (R00199, EC 2.7.9.2). Catalysed by pyruvate, water dikinase: ppsA (FJR47_00280).
(3) Phosphoenolpyruvate <=> Oxaloacetate. Reaction R00345.
  Alternative to steps 2-3: Pyruvate <=> Oxaloacetate. ATP + Pyruvate + HCO3- <=> ADP + Orthophosphate + Oxaloacetate (R00344, EC 6.4.1.1). Catalysed by pyruvate carboxylase subunit B: FJR47_05800.
(4) Oxaloacetate <=> (S)-Malate. (S)-Malate + NAD+ <=> Oxaloacetate + NADH + H+ (R00342, EC 1.1.1.37). Catalysed by malate dehydrogenase: mdh (FJR47_04895).
(5) (S)-Malate <=> Fumarate. (S)-Malate <=> Fumarate + H2O (R01082, EC 4.2.1.2). Catalysed by fumarate hydratase, class II: fumC (FJR47_04900).
(6) Fumarate <=> Succinate. Quinone + Succinate <=> Hydroquinone + Fumarate (R02164, EC 1.3.5.1). Catalysed by succinate dehydrogenase flavoprotein subunit: FJR47_00165, sdhA (FJR47_05465); succinate dehydrogenase iron-sulfur subunit: sdhB (FJR47_05470); succinate dehydrogenase cytochrome b subunit: FJR47_05475.
(7) Succinate <=> Succinyl-CoA. ATP + Succinate + CoA <=> ADP + Orthophosphate + Succinyl-CoA (R00405, EC 6.2.1.5). Catalysed by succinyl-CoA synthetase alpha subunit: sucD (FJR47_04910); succinyl-CoA synthetase beta subunit: sucC (FJR47_04905).
(8) Succinyl-CoA <=> 2-Oxoglutarate. 2 Reduced ferredoxin + Succinyl-CoA + CO2 + 2 H+ <=> 2 Oxidized ferredoxin + 2-Oxoglutarate + CoA (R01197, EC 1.2.7.11, 1.2.7.3). Catalysed by 2-oxoglutarate/2-oxoacid ferredoxin oxidoreductase subunit alpha: FJR47_04920; 2-oxoglutarate/2-oxoacid ferredoxin oxidoreductase subunit beta: FJR47_04925; 2-oxoglutarate ferredoxin oxidoreductase subunit delta: FJR47_04915; 2-oxoglutarate ferredoxin oxidoreductase subunit gamma: oorC (FJR47_04930).
(9) 2-Oxoglutarate <=> Isocitrate. Isocitrate + NADP+ <=> 2-Oxoglutarate + CO2 + NADPH + H+ (R00267, EC 1.1.1.42). Catalysed by isocitrate dehydrogenase: FJR47_04890.
(10) Isocitrate <=> cis-Aconitate. Isocitrate <=> cis-Aconitate + H2O (R01900, EC 4.2.1.3). Catalysed by aconitate hydratase 2 / 2-methylisocitrate dehydratase: acnB (FJR47_04860).
(11) cis-Aconitate <=> Citrate. Citrate <=> cis-Aconitate + H2O (R01325, EC 4.2.1.3). Catalysed by aconitate hydratase 2 / 2-methylisocitrate dehydratase: acnB.
(12) Citrate <=> (3S)-Citryl-CoA. Reaction R01322.
(13) (3S)-Citryl-CoA <=> Oxaloacetate + Acetyl-CoA. Reaction R00354.
  Alternative to steps 12-13: Citrate <=> Acetyl-CoA. ATP + Citrate + CoA <=> ADP + Orthophosphate + Acetyl-CoA + Oxaloacetate (R00352, EC 2.3.3.8). Catalysed by ATP-citrate lyase alpha-subunit: FJR47_02470; ATP-citrate lyase beta-subunit: FJR47_02465.

Reductive pentose phosphate cycle (Calvin cycle) (module M00165, partly present)
(1) CO2 + D-Ribulose 1,5-bisphosphate <=> 3-Phospho-D-glycerate. Reaction R00024.
(2) 3-Phospho-D-glycerate <=> 3-Phospho-D-glyceroyl phosphate. ATP + 3-Phospho-D-glycerate <=> ADP + 3-Phospho-D-glyceroyl phosphate (R01512, EC 2.7.2.3). Catalysed by phosphoglycerate kinase: FJR47_08000.
(3) 3-Phospho-D-glyceroyl phosphate <=> D-Glyceraldehyde 3-phosphate. D-Glyceraldehyde 3-phosphate + Orthophosphate + NAD+ <=> 3-Phospho-D-glyceroyl phosphate + NADH + H+ (R01061, EC 1.2.1.12). Catalysed by glyceraldehyde 3-phosphate dehydrogenase (phosphorylating): gap (FJR47_08005).
(4) D-Glyceraldehyde 3-phosphate <=> Glycerone phosphate (R01015, EC 5.3.1.1). Catalysed by triosephosphate isomerase (TIM): FJR47_07995.
(5) D-Glyceraldehyde 3-phosphate + Glycerone phosphate <=> D-Fructose 1,6-bisphosphate. D-Fructose 1,6-bisphosphate <=> Glycerone phosphate + D-Glyceraldehyde 3-phosphate (R01068, EC 4.1.2.13). Catalysed by fructose-bisphosphate aldolase, class II: fbaA (FJR47_02160).
(6) D-Fructose 1,6-bisphosphate <=> D-Fructose 6-phosphate. D-Fructose 1,6-bisphosphate + H2O <=> D-Fructose 6-phosphate + Orthophosphate (R00762, EC 3.1.3.11). Catalysed by fructose-1,6-bisphosphatase I: FJR47_04985.
(7) D-Fructose 6-phosphate + D-Glyceraldehyde 3-phosphate <=> D-Erythrose 4-phosphate + D-Xylulose 5-phosphate. Reaction R01067 (tkt), as in step 1 of module M00007.
(8) D-Erythrose 4-phosphate + Glycerone phosphate <=> Sedoheptulose 1,7-bisphosphate. Sedoheptulose 1,7-bisphosphate <=> Glycerone phosphate + D-Erythrose 4-phosphate (R01829, EC 4.1.2.13). Catalysed by fructose-bisphosphate aldolase, class II: fbaA.
(9) From the product of step 7: D-Erythrose 4-phosphate + D-Fructose 6-phosphate <=> Sedoheptulose 7-phosphate + D-Glyceraldehyde 3-phosphate. Reaction R08575 (FJR47_01965), as in step 2 of module M00007.
(10) From the product of step 8: Sedoheptulose 1,7-bisphosphate <=> Sedoheptulose 7-phosphate. Reaction R01845.
(11) Sedoheptulose 7-phosphate + D-Glyceraldehyde 3-phosphate <=> D-Ribose 5-phosphate + D-Xylulose 5-phosphate. Reaction R01641 (tkt), as in step 3 of module M00007.
(12) D-Ribose 5-phosphate <=> D-Ribulose 5-phosphate. Reaction R01056 (rpiB), as in step 5 of module M00007.
(13) From the product of step 11: D-Xylulose 5-phosphate <=> D-Ribulose 5-phosphate. Reaction R01529 (rpe), as in step 4 of module M00007.
(14) D-Ribulose 5-phosphate <=> D-Ribulose 1,5-bisphosphate. Reaction R01523.

Pentose phosphate pathway (Pentose phosphate cycle) (module M00004, partly present)
(1) beta-D-Glucose 6-phosphate <=> D-Glucono-1,5-lactone 6-phosphate. Reaction R02736 or R10907.
(2) D-Glucono-1,5-lactone 6-phosphate <=> 6-Phospho-D-gluconate. Reaction R02035.
(3) 6-Phospho-D-gluconate <=> D-Ribulose 5-phosphate. Reaction R01528 or R10221.
(4) D-Ribulose 5-phosphate <=> D-Xylulose 5-phosphate. Reaction R01529 (rpe), as in step 4 of module M00007.
(5) From the product of step 3: D-Ribulose 5-phosphate <=> D-Ribose 5-phosphate. Reaction R01056 (rpiB), as in step 5 of module M00007.
(6) D-Ribose 5-phosphate + D-Xylulose 5-phosphate <=> Sedoheptulose 7-phosphate + D-Glyceraldehyde 3-phosphate. Reaction R01641 (tkt), as in step 3 of module M00007.
(7) Sedoheptulose 7-phosphate + D-Glyceraldehyde 3-phosphate <=> D-Erythrose 4-phosphate + D-Fructose 6-phosphate. Reaction R08575 (FJR47_01965), as in step 2 of module M00007.
(8) D-Erythrose 4-phosphate + D-Xylulose 5-phosphate <=> D-Fructose 6-phosphate + D-Glyceraldehyde 3-phosphate. Reaction R01067 (tkt), as in step 1 of module M00007.
(9) D-Fructose 6-phosphate <=> alpha-D-Glucose 6-phosphate. alpha-D-Glucose 6-phosphate <=> D-Fructose 6-phosphate (R13199, EC 5.3.1.9). Catalysed by glucose-6-phosphate isomerase: FJR47_05360, FJR47_06860.
(10) alpha-D-Glucose 6-phosphate <=> beta-D-Glucose 6-phosphate (R02739, EC 5.1.3.15, 5.3.1.9). Catalysed by glucose-6-phosphate 1-epimerase: FJR47_09515; glucose-6-phosphate isomerase: FJR47_05360, FJR47_06860.

Further reactions
  Acetyl-CoA <=> Malonyl-CoA. ATP + Acetyl-CoA + HCO3- <=> ADP + Orthophosphate + Malonyl-CoA (R00742, EC 6.4.1.2). Catalysed by acetyl-CoA carboxylase carboxyl transferase subunit alpha: accA (FJR47_07330); acetyl-CoA carboxylase carboxyl transferase subunit beta: FJR47_04600.
  Isocitrate <=> Oxalosuccinate. Isocitrate + NADP+ <=> Oxalosuccinate + NADPH + H+ (R01899, EC 1.1.1.42). Catalysed by isocitrate dehydrogenase: FJR47_04890.
  Oxalosuccinate <=> 2-Oxoglutarate. Oxalosuccinate <=> 2-Oxoglutarate + CO2 (R00268, EC 1.1.1.42). Catalysed by isocitrate dehydrogenase: FJR47_04890.
  2-Oxoglutarate <=> L-Glutamate. L-Glutamate + NADP+ + H2O <=> 2-Oxoglutarate + Ammonia + NADPH + H+ (R00248, EC 1.4.1.13, 1.4.1.4). Catalysed by glutamate dehydrogenase (NADP+): FJR47_06955, FJR47_07020; glutamate synthase (NADPH) large chain: gltB (FJR47_04590); glutamate synthase (NADPH) small chain: FJR47_04595.
  Glycine <=> L-Serine. 5,10-Methylenetetrahydrofolate + Glycine + H2O <=> Tetrahydrofolate + L-Serine (R00945, EC 2.1.2.1). Catalysed by glycine hydroxymethyltransferase: FJR47_05870, FJR47_08445.
  2-Phospho-D-glycerate <=> Phosphoenolpyruvate. 2-Phospho-D-glycerate <=> Phosphoenolpyruvate + H2O (R00658, EC 4.2.1.11). Catalysed by enolase 1/2/3: FJR47_09225.
  Phenylacetic acid <=> Phenylacetyl-CoA. ATP + Phenylacetic acid + CoA <=> AMP + Diphosphate + Phenylacetyl-CoA (R02539, EC 6.2.1.30). Catalysed by phenylacetate-CoA ligase: FJR47_00675.
  Acetate <=> Acetyl-CoA. ATP + Acetate + CoA <=> AMP + Diphosphate + Acetyl-CoA (R00235, EC 6.2.1.1). Catalysed by acetyl-CoA synthetase: acsA (FJR47_05305), acs (FJR47_06760).
  CO2 <=> Formate. Formate + NADP+ <=> CO2 + NADPH + H+ (R00134, EC 1.17.1.10). Catalysed by formate dehydrogenase (NADP+) beta subunit: FJR47_08390.
  10-Formyltetrahydrofolate <=> 5,10-Methenyltetrahydrofolate. 5,10-Methenyltetrahydrofolate + H2O <=> 10-Formyltetrahydrofolate + H+ (R01655, EC 3.5.4.9). Catalysed by methylenetetrahydrofolate dehydrogenase (NADP+) / methenyltetrahydrofolate cyclohydrolase: folD (FJR47_05215).
  5,10-Methenyltetrahydrofolate <=> 5,10-Methylenetetrahydrofolate. 5,10-Methylenetetrahydrofolate + NADP+ <=> 5,10-Methenyltetrahydrofolate + NADPH (R01220, EC 1.5.1.5). Catalysed by methylenetetrahydrofolate dehydrogenase (NADP+) / methenyltetrahydrofolate cyclohydrolase: folD.
  (2R)-3-Sulfolactate <=> 3-Sulfopyruvate. (2R)-3-Sulfolactate + NAD+ <=> 3-Sulfopyruvate + NADH + H+ (R07136, EC 1.1.1.37). Catalysed by malate dehydrogenase: mdh.
  L-Aspartate <=> 4-Phospho-L-aspartate. ATP + L-Aspartate <=> ADP + 4-Phospho-L-aspartate (R00480, EC 2.7.2.4). Catalysed by aspartate kinase: FJR47_07650.
  4-Phospho-L-aspartate <=> L-Aspartate 4-semialdehyde. L-Aspartate 4-semialdehyde + Orthophosphate + NADP+ <=> 4-Phospho-L-aspartate + NADPH + H+ (R02291, EC 1.2.1.11). Catalysed by aspartate-semialdehyde dehydrogenase: FJR47_02910.
  D-Fructose 6-phosphate <=> D-Fructose 1,6-bisphosphate. ATP + D-Fructose 6-phosphate <=> ADP + D-Fructose 1,6-bisphosphate (R00756, EC 2.7.1.11). Catalysed by 6-phosphofructokinase 1: FJR47_02305.
  Oxaloacetate <=> Phosphoenolpyruvate. ATP + Oxaloacetate <=> ADP + Phosphoenolpyruvate + CO2 (R00341, EC 4.1.1.49). Catalysed by phosphoenolpyruvate carboxykinase (ATP): pckA (FJR47_07860).
  (S)-Malate <=> Pyruvate + CO2. (S)-Malate + NADP+ <=> Pyruvate + CO2 + NADPH + H+ (R00216, EC 1.1.1.40). Catalysed by malate dehydrogenase (oxaloacetate-decarboxylating)(NADP+): FJR47_01020.
  Sulfate <=> Adenylyl sulfate. ATP + Sulfate <=> Diphosphate + Adenylyl sulfate (R00529, EC 2.7.7.4). Catalysed by sulfate adenylyltransferase: FJR47_06920.
  Nitrite <=> Ammonia. Ammonia + 2 H2O + 6 Oxidized ferredoxin <=> Nitrite + 6 Reduced ferredoxin + 6 H+ (R00790, EC 1.7.7.1). Catalysed by ferredoxin-nitrite reductase: FJR47_03250, FJR47_05710.
  Thiosulfate <=> Sulfate. Thiosulfate + 5 H2O + 8 Ferricytochrome c <=> 2 Sulfate + 8 Ferrocytochrome c + 10 H+ (R10151). Catalysed by sulfane dehydrogenase subunit SoxC: soxC (FJR47_09455); sulfur-oxidizing protein SoxZ: soxZ (FJR47_09440); S-disulfanyl-L-cysteine oxidoreductase SoxD: FJR47_09450.
  (Z)-But-2-ene-1,2,3-tricarboxylate <=> (2S,3R)-3-Hydroxybutane-1,2,3-tricarboxylate. (2S,3R)-3-Hydroxybutane-1,2,3-tricarboxylate <=> (Z)-But-2-ene-1,2,3-tricarboxylate + H2O (R04425, EC 4.2.1.99). Catalysed by aconitate hydratase 2 / 2-methylisocitrate dehydratase: acnB.
  Glycolate <=> Glyoxylate. Glycolate + Oxygen <=> Glyoxylate + Hydrogen peroxide (R00475, EC 1.1.3.15). Catalysed by glycolate dehydrogenase FAD-linked subunit: FJR47_01520; glycolate dehydrogenase iron-sulfur subunit: FJR47_02615.
  Glycolate <=> Glyoxylate. Glycolate + Acceptor <=> Glyoxylate + Reduced acceptor (R00476, EC 1.1.99.14). Catalysed by glycolate dehydrogenase FAD-linked subunit: FJR47_01520; glycolate dehydrogenase iron-sulfur subunit: FJR47_02615.
  Pyruvate <=> Phosphoenolpyruvate. ATP + Pyruvate <=> ADP + Phosphoenolpyruvate (R00200, EC 2.7.1.40). Catalysed by pyruvate kinase: pyk (FJR47_00285), FJR47_05365.
  Pyruvate <=> Acetyl-CoA. Pyruvate + CoA + NAD+ <=> Acetyl-CoA + CO2 + NADH + H+ (R00209, EC 1.2.1.104). Catalysed by pyruvate dehydrogenase E1 component subunit alpha: pdhA (FJR47_05300); pyruvate dehydrogenase E1 component subunit beta: FJR47_05295; dihydrolipoyl dehydrogenase: lpdA (FJR47_05270); pyruvate dehydrogenase E2 component (dihydrolipoyllysine-residue acetyltransferase): FJR47_05290.
  L-Glutamate <=> L-Glutamine. 2 L-Glutamate + NADP+ <=> L-Glutamine + 2-Oxoglutarate + NADPH + H+ (R00114, EC 1.4.1.13). Catalysed by glutamate synthase (NADPH) large chain: gltB; glutamate synthase (NADPH) small chain: FJR47_04595.
  2-Oxoglutarate <=> Succinyl-CoA. 2-Oxoglutarate + CoA + NAD+ <=> Succinyl-CoA + CO2 + NADH + H+ (R08549, EC 1.2.1.105). Catalysed by dihydrolipoyl dehydrogenase: lpdA.
  L-Glutamate <=> L-Glutamyl-tRNA(Glu). tRNA(Glu) + L-Glutamate + ATP <=> L-Glutamyl-tRNA(Glu) + Diphosphate + AMP (R05578, EC 6.1.1.17). Catalysed by glutamyl-tRNA synthetase: FJR47_00645, FJR47_04965.
  L-Glutamyl-tRNA(Glu) <=> (S)-4-Amino-5-oxopentanoate. L-Glutamyl-tRNA(Glu) + NADPH + H+ <=> (S)-4-Amino-5-oxopentanoate + tRNA(Glu) + NADP+ (R04109, EC 1.2.1.70). Catalysed by glutamyl-tRNA reductase: FJR47_03905.
  (S)-4-Amino-5-oxopentanoate <=> 5-Aminolevulinate. 5-Aminolevulinate <=> (S)-4-Amino-5-oxopentanoate (R02272, EC 5.4.3.8). Catalysed by glutamate-1-semialdehyde 2,1-aminomutase: hemL (FJR47_05195).
  5-Aminolevulinate <=> Porphobilinogen. 2 5-Aminolevulinate <=> Porphobilinogen + 2 H2O (R00036, EC 4.2.1.24). Catalysed by porphobilinogen synthase: hemB (FJR47_01580).
  Porphobilinogen <=> Hydroxymethylbilane. 4 Porphobilinogen + H2O <=> Hydroxymethylbilane + 4 Ammonia (R00084, EC 2.5.1.61). Catalysed by hydroxymethylbilane synthase: hemC (FJR47_03925).
  Hydroxymethylbilane <=> Uroporphyrinogen III. Hydroxymethylbilane <=> Uroporphyrinogen III + H2O (R03165, EC 4.2.1.75). Catalysed by uroporphyrinogen-III synthase: FJR47_01750, FJR47_04385.
  Uroporphyrinogen III <=> Precorrin 2. 2 S-Adenosyl-L-methionine + Uroporphyrinogen III <=> 2 S-Adenosyl-L-homocysteine + Precorrin 2 (R03194, EC 2.1.1.107). Catalysed by uroporphyrin-III C-methyltransferase: cobA (FJR47_09165).
  3-Phospho-D-glycerate <=> 3-Phosphonooxypyruvate. 3-Phospho-D-glycerate + NAD+ <=> 3-Phosphonooxypyruvate + NADH + H+ (R01513, EC 1.1.1.95). Catalysed by D-3-phosphoglycerate dehydrogenase / 2-oxoglutarate reductase: FJR47_03980.
  D-Ribose 5-phosphate <=> 5-Phospho-alpha-D-ribose 1-diphosphate. ATP + D-Ribose 5-phosphate <=> AMP + 5-Phospho-alpha-D-ribose 1-diphosphate (R01049, EC 2.7.6.1). Catalysed by ribose-phosphate pyrophosphokinase: FJR47_07590.
  Glutaconyl-1-CoA <=> Crotonoyl-CoA. Glutaconyl-1-CoA <=> Crotonoyl-CoA + CO2 (R03028, EC 1.3.8.6, 7.2.4.5). Catalysed by carboxybiotin decarboxylase: FJR47_05795.
  L-Serine <=> O-Acetyl-L-serine. L-Serine + Acetyl-CoA <=> O-Acetyl-L-serine + CoA (R00586, EC 2.3.1.30). Catalysed by serine O-acetyltransferase: cysE (FJR47_04805).
  Hydrogen sulfide + O-Acetyl-L-serine <=> Acetate + L-Cysteine. O-Acetyl-L-serine + Hydrogen sulfide <=> L-Cysteine + Acetate (R00897, EC 2.5.1.47). Catalysed by cysteine synthase: cysK (FJR47_01800).
  L-Serine <=> 5,10-Methylenetetrahydromethanopterin. L-Serine + 5,6,7,8-Tetrahydromethanopterin <=> 5,10-Methylenetetrahydromethanopterin + Glycine + H2O (R09099, EC 2.1.2.1). Catalysed by glycine hydroxymethyltransferase: FJR47_05870, FJR47_08445.
  2-Phospho-D-glycerate <=> 3-Phospho-D-glycerate (R01518, EC 5.4.2.12). Catalysed by 2,3-bisphosphoglycerate-independent phosphoglycerate mutase: FJR47_07390.
  alpha-D-Glucose 6-phosphate <=> beta-D-Fructose 6-phosphate (R02740, EC 5.3.1.9). Catalysed by glucose-6-phosphate isomerase: FJR47_05360, FJR47_06860.
  4-Hydroxybenzoate <=> Phenol. 4-Hydroxybenzoate <=> Phenol + CO2 (R01238, EC 4.1.1.61). Catalysed by flavin prenyltransferase: FJR47_04840.
  Formate <=> CO2. Formate + NAD+ <=> H+ + CO2 + NADH (R00519, EC 1.17.1.9). Catalysed by formate dehydrogenase major subunit: FJR47_08745.
  L-Aspartate 4-semialdehyde <=> (2S,4S)-4-Hydroxy-2,3,4,5-tetrahydrodipicolinate. L-Aspartate 4-semialdehyde + Pyruvate <=> (2S,4S)-4-Hydroxy-2,3,4,5-tetrahydrodipicolinate + H2O (R10147, EC 4.3.3.7). Catalysed by 4-hydroxy-tetrahydrodipicolinate synthase: FJR47_04395.
  Ammonia <=> L-Glutamine. ATP + L-Glutamate + Ammonia <=> ADP + Orthophosphate + L-Glutamine (R00253, EC 6.3.1.2). Catalysed by glutamine synthetase: glnA (FJR47_08680).
  3'-Phosphoadenylyl sulfate <=> Adenylyl sulfate. 3'-Phosphoadenylyl sulfate + H2O <=> Adenylyl sulfate + Orthophosphate (R00508, EC 3.1.3.7). Catalysed by bifunctional oligoribonuclease and PAP phosphatase NrnA: FJR47_03080.
  Hydrogen sulfide <=> Polysulfide. n Hydrogen sulfide + n Quinone <=> Polysulfide + n Hydroquinone (R10152, EC 1.8.5.4). Catalysed by sulfide:quinone oxidoreductase: FJR47_02860, FJR47_04110, FJR47_09555.
  Thiosulfate <=> Hydrogen sulfide. Thiosulfate + Menaquinol <=> Sulfite + Hydrogen sulfide + Menaquinone (R10149, EC 1.8.5.5). Catalysed by thiosulfate reductase / polysulfide reductase chain A: FJR47_09570.
  D-Glucose 1-phosphate <=> UDP-glucose. UTP + D-Glucose 1-phosphate <=> Diphosphate + UDP-glucose (R00289, EC 2.7.7.9). Catalysed by UTP--glucose-1-phosphate uridylyltransferase: galU (FJR47_06865).
  UDP-glucose <=> UDP-glucuronate. UDP-glucose + H2O + 2 NAD+ <=> UDP-glucuronate + 2 NADH + 2 H+ (R00286, EC 1.1.1.22). Catalysed by UDPglucose 6-dehydrogenase: FJR47_00870.
  O-Phospho-L-serine <=> L-Serine. O-Phospho-L-serine + H2O <=> L-Serine + Orthophosphate (R00582, EC 3.1.3.3). Catalysed by phosphoserine phosphatase: serB (FJR47_07710).
  D-Fructose 1-phosphate <=> Glycerone phosphate. D-Fructose 1-phosphate <=> Glycerone phosphate + D-Glyceraldehyde (R02568, EC 4.1.2.13). Catalysed by fructose-bisphosphate aldolase, class II: fbaA.
  D-Glucose 1-phosphate <=> alpha-D-Glucose 6-phosphate (R00959, EC 5.4.2.2). Catalysed by phosphomannomutase / phosphoglucomutase: FJR47_02845.
  Pyridoxamine <=> Pyridoxal. Pyridoxamine + H2O + Oxygen <=> Pyridoxal + Ammonia + Hydrogen peroxide (R01710, EC 1.4.3.5). Catalysed by pyridoxamine 5'-phosphate oxidase: pdxH (FJR47_07360).
  Pyridoxine <=> Pyridoxal. Pyridoxine + Oxygen <=> Pyridoxal + Hydrogen peroxide (R01711, EC 1.4.3.5). Catalysed by pyridoxamine 5'-phosphate oxidase: pdxH.
  L-Homoserine <=> O-Phospho-L-homoserine. ATP + L-Homoserine <=> ADP + O-Phospho-L-homoserine (R01771, EC 2.7.1.39). Catalysed by homoserine kinase: FJR47_03100.
  O-Phospho-L-homoserine <=> L-Threonine. O-Phospho-L-homoserine + H2O <=> L-Threonine + Orthophosphate (R01466, EC 4.2.3.1). Catalysed by threonine synthase: FJR47_03715.
  L-Homoserine <=> L-Aspartate 4-semialdehyde. L-Homoserine + NAD+ <=> L-Aspartate 4-semialdehyde + NADH + H+ (R01773, EC 1.1.1.3). Catalysed by homoserine dehydrogenase: FJR47_08750.
  L-Homoserine <=> L-Aspartate 4-semialdehyde. L-Homoserine + NADP+ <=> L-Aspartate 4-semialdehyde + NADPH + H+ (R01775, EC 1.1.1.3). Catalysed by homoserine dehydrogenase: FJR47_08750.
  L-Homoserine <=> O-Succinyl-L-homoserine. Succinyl-CoA + L-Homoserine <=> CoA + O-Succinyl-L-homoserine (R01777, EC 2.3.1.46). Catalysed by homoserine O-acetyltransferase/O-succinyltransferase: FJR47_03515.
  N-Succinyl-LL-2,6-diaminoheptanedioate <=> LL-2,6-Diaminoheptanedioate. N-Succinyl-LL-2,6-diaminoheptanedioate + H2O <=> Succinate + LL-2,6-Diaminoheptanedioate (R02734, EC 3.5.1.18). Catalysed by succinyl-diaminopimelate desuccinylase: dapE (FJR47_06690).
  LL-2,6-Diaminoheptanedioate <=> meso-2,6-Diaminoheptanedioate (R02735, EC 5.1.1.7). Catalysed by diaminopimelate epimerase: FJR47_09380.
  meso-2,6-Diaminoheptanedioate <=> L-Lysine. meso-2,6-Diaminoheptanedioate <=> L-Lysine + CO2 (R00451, EC 4.1.1.20). Catalysed by diaminopimelate decarboxylase: lysA (FJR47_01990).
  L-Fuculose 1-phosphate <=> (S)-Lactaldehyde + Glycerone phosphate. L-Fuculose 1-phosphate <=> Glycerone phosphate + (S)-Lactaldehyde (R02262, EC 4.1.2.17). Catalysed by L-fuculose-phosphate aldolase: FJR47_06000.
  D-Allose 6-phosphate <=> D-Allulose 6-phosphate (R09030, EC 5.3.1.6). Catalysed by ribose 5-phosphate isomerase B: rpiB.
  2,3,4,5-Tetrahydrodipicolinate <=> (2S,4S)-4-Hydroxy-2,3,4,5-tetrahydrodipicolinate. 2,3,4,5-Tetrahydrodipicolinate + NAD+ + H2O <=> (2S,4S)-4-Hydroxy-2,3,4,5-tetrahydrodipicolinate + NADH + H+ (R04198, EC 1.17.1.8). Catalysed by 4-hydroxy-tetrahydrodipicolinate reductase: FJR47_08615.
  2,3,4,5-Tetrahydrodipicolinate <=> (2S,4S)-4-Hydroxy-2,3,4,5-tetrahydrodipicolinate. 2,3,4,5-Tetrahydrodipicolinate + NADP+ + H2O <=> (2S,4S)-4-Hydroxy-2,3,4,5-tetrahydrodipicolinate + NADPH + H+ (R04199, EC 1.17.1.8). Catalysed by 4-hydroxy-tetrahydrodipicolinate reductase: FJR47_08615.
  2,3,4,5-Tetrahydrodipicolinate <=> N-Succinyl-2-L-amino-6-oxoheptanedioate. Succinyl-CoA + 2,3,4,5-Tetrahydrodipicolinate + H2O <=> CoA + N-Succinyl-2-L-amino-6-oxoheptanedioate (R04365, EC 2.3.1.117). Catalysed by 2,3,4,5-tetrahydropyridine-2,6-dicarboxylate N-succinyltransferase: FJR47_05130.
  N-Succinyl-LL-2,6-diaminoheptanedioate <=> N-Succinyl-2-L-amino-6-oxoheptanedioate. N-Succinyl-LL-2,6-diaminoheptanedioate + 2-Oxoglutarate <=> N-Succinyl-2-L-amino-6-oxoheptanedioate + L-Glutamate (R04475, EC 2.6.1.17). Catalysed by acetylornithine/N-succinyldiaminopimelate aminotransferase: FJR47_05780.
  2,4-Diamino-6-nitrotoluene <=> 2,4-Diamino-6-hydroxylaminotoluene (R08034, EC 1.12.99.6, 1.2.7.1). Catalysed by pyruvate ferredoxin oxidoreductase alpha subunit: FJR47_08895; pyruvate ferredoxin oxidoreductase beta subunit: FJR47_08890; pyruvate ferredoxin oxidoreductase delta subunit: FJR47_08900; uptake hydrogenase small subunit: FJR47_06675.

Modules complete in this genome
  Pentose phosphate pathway, non-oxidative phase, fructose-6P => ribose-5P (M00007)
  Denitrification, nitrate => nitrogen (M00529)
  Phosphate acetyltransferase-acetate kinase pathway, acetyl-CoA => acetate (M00579)
